One subsystem of Path2Models BMID000000142083, a genome-scale metabolic model of Bacillus megaterium WSH-002: 3 reactions and 1 gene.
The model assigns no subsystems; reactions are grouped by the KEGG pathway of their KEGG reaction, so a group may be only a fragment of its pathway. Arrows are two-way because the pipeline did not curate directions.

1. R08042, EC 1.-.-.-
   H2O + 2-hydroxylamino-4,6-dinitrotoluene + 2 NAD(+) <-> 2 H(+) + 2 NADH(2-) + 2,4,6-trinitrotoluene  (intracellular)
   Genes: BMWSH_2063
   KEGG R08042

2. R08017, EC 1.-.-.-
   2 H(+) + 2 NADH(2-) + 2,4,6-trinitrotoluene <-> 4-hydroxylamino-2,6-dinitrotoluene + H2O + 2 NAD(+)  (intracellular)
   Genes: BMWSH_2063
   KEGG R08017

3. R08014, EC 1.-.-.-, 1.7.1.-
   2 H(+) + 2,4,6-trinitrotoluene + 2 NADPH <-> 4-hydroxylamino-2,6-dinitrotoluene + H2O + 2 NADP(+)  (intracellular)
   Genes: BMWSH_2063
   KEGG R08014

Subsystem: Nitrotoluene degradation